YL44 (AGStecher/OMM12-Resource): L-lysine biosynthesis IV
Organism: Akkermansia muciniphila
14 reactions and 4 genes.

reaction | equation | compartment | EC | gene rule | PMID
acetyl-CoA:2-oxoglutarate C-acetyltransferase (thioester-hydrolysing, carboxymethyl forming) | H+ + CoA + Homocitrate ⇌ H2O + 2-Oxoglutarate + Acetyl-CoA | cytosol | 2.3.3.14, 4.1.3.21 | QQR32217_1 | -
N6-(L-1,3-Dicarboxypropyl)-L-lysine:NAD+ oxidoreductase (L-lysine-forming) | H2O + NAD + Saccharopine ⇌ H+ + NADH + 2-Oxoglutarate + L-Lysine | cytosol | 1.5.1.7 | QQR32304_1 | -
L-2-Aminoadipate:2-oxoglutarate aminotransferase | 2-Oxoglutarate + L-2-Aminoadipate ⇌ L-Glutamate + 2-Oxoadipate | cytosol | 2.6.1.39 | QQR33664_1 or QQR33868_1 | -
N6-(L-1,3-Dicarboxypropyl)-L-lysine:NADP+ oxidoreductase | H2O + NADP + Saccharopine ⇌ H+ + L-Glutamate + NADPH + 2-Aminoadipate 6-semialdehyde | cytosol | 1.5.1.10 | QQR32304_1 | -
Isocitrate:NAD+ oxidoreductase (decarboxylating) | NAD + Isocitrate → CO2 + NADH + 2-Oxoglutarate | cytosol | 1.1.1.87, 1.1.1.286 | - | -
(1R,2S)-1-hydroxybutane-1,2,4-tricarboxylate:NAD+ oxidoreductase (decarboxylating) | NAD + Homoisocitrate → CO2 + NADH + 2-Oxoadipate | cytosol | 1.1.1.87, 1.1.1.286 | - | -
2-Hydroxybutane-1,2,4-tricarboxylate hydro-lyase | Homocitrate ⇌ H2O + cis-Homoaconitate | cytosol | 4.2.1.114 | - | -
Homoisocitrate hydro-lyase | Homoisocitrate ⇌ H2O + cis-Homoaconitate | cytosol | 4.2.1.36 | - | -
(R)-(homo)2citrate dehydratase | (R)-(homo)2citrate ⇌ H2O + cis-(homo)2aconitate | cytosol | 4.2.1.114 | - | -
cis-(homo)2aconitate hydrolase | H2O + cis-(homo)2aconitate ⇌ (-)threo-iso(homo)2citrate | cytosol | 4.2.1.114 | - | -
(R)-(homo)3citrate dehydratase | (R)-(homo)3citrate ⇌ H2O + cis-(homo)3aconitate | cytosol | 4.2.1.114 | - | -
cis-(homo)3aconitate hydrolase | H2O + cis-(homo)3aconitate ⇌ (-)threo-iso(homo)3citrate | cytosol | 4.2.1.114 | - | -
Isocitrate:NAD+ oxidoreductase (decarboxylating) | NAD + D-threo-Isocitric acid → CO2 + NADH + 2-Oxoglutarate | cytosol | 1.1.1.87, 1.1.1.286 | - | -
Isocitrate:NAD+ oxidoreductase (decarboxylating) | NAD + D-erythro-Isocitric acid → CO2 + NADH + 2-Oxoglutarate | cytosol | 1.1.1.87, 1.1.1.286 | - | -